SRR9275400.asm1 (Gibbons-Lab/2021_microbiome_course_data): Glutamate metabolism
Organism: an organism or community that the file does not name
8 reactions and 13 genes.
The model file names no subsystems; reactions are grouped by the subsystem or pathway that their identifiers have in BiGG, VMH, KEGG or MetaCyc, so a group may be only a fragment of its pathway.

1. Glutaminase (GLUNpp), EC 1.4.1.13, 1.4.7.1, 3.5.1.2, 3.5.1.38, 4.3.3.6, 6.3.4.2, 6.3.5.2, 6.3.5.4, 6.3.5.5
   L-Glutamine + H2O → L-Glutamate + Ammonium  (periplasm)
   Genes: k79_72_27

2. Glutamine synthetase (GLNS), EC 6.3.1.2
   ATP + L-Glutamate + Ammonium → ADP + L-Glutamine + H+ + Phosphate  (cytosol)
   Genes: k79_226_2

3. Glutaminase (GLUN), EC 1.4.1.13, 1.4.7.1, 3.5.1.2, 3.5.1.38, 4.3.3.6, 6.3.4.2, 6.3.5.2, 6.3.5.4, 6.3.5.5
   L-Glutamine + H2O → L-Glutamate + Ammonium  (cytosol)
   Genes: k79_28_8 or k79_28_9 or k79_311_14 or k79_311_28 or k79_74_8

4. Glutamate Decarboxylase (GLUDC), EC 4.1.1.15
   L-Glutamate + H+ → 4-Aminobutanoate + CO2  (cytosol)
   Genes: k79_272_42 or k79_74_7

5. Glutamate dehydrogenase  NAD (GLUDxi), EC 1.4.1.2, 1.4.1.3, 1.4.1.4
   L-Glutamate + H2O + NAD+ ⇌ 2-Oxoglutarate + H+ + NADH + Ammonium  (cytosol)
   Genes: k79_75_128

6. Glutamate dehydrogenase (NADP) (GLUDy), EC 1.4.1.13, 1.4.1.3, 1.4.1.4
   L-Glutamate + H2O + NADP+ ⇌ 2-Oxoglutarate + H+ + NADPH + Ammonium  (cytosol)
   Genes: k79_75_128 or (k79_28_5 and k79_311_28)

7. Glutamate synthase  NADH2 (GLUSx), EC 1.4.1.14
   2-Oxoglutarate + L-Glutamine + H+ + NADH → 2 L-Glutamate + NAD+  (cytosol)
   Genes: k79_117_28 or k79_28_5 or k79_311_28 or (k79_28_4 and k79_28_5)

8. Glutamate synthase (NADPH) (GLUSy), EC 1.4.1.13
   2-Oxoglutarate + L-Glutamine + H+ + NADPH → 2 L-Glutamate + NADP+  (cytosol)
   Genes: k79_117_28 or k79_28_5 or k79_311_28 or (k79_28_4 and k79_28_5) or (k79_28_5 and k79_311_28)

Genes: k79_226_2, k79_272_42, k79_74_7, k79_75_128, k79_28_5, k79_311_28, k79_28_8, k79_28_9, k79_311_14, k79_74_8, k79_72_27, k79_117_28, k79_28_4